One subsystem of AGORA2 Salmonella enterica subsp enterica serovar Agona str 65 H 72, a genome-scale metabolic model of Salmonella enterica subsp enterica serovar Agona str 65 H 72, version 2.01: 17 reactions and 28 genes.

1. ADP:alpha-D-aldose-1-phosphate adenylyltransferase
   ADP + beta-L-Aldose 1-phosphate <-> ADP-aldose + phosphate  (cytosol)
   Genes: WP_001092269.1

2. Amide hydrolase
   Amide + H2O <-> R total + Ammonium  (cytosol)
   Genes: WP_000789870.1 or SA65_RS23570

3. cyclic 2,3-diphosphoglycerate synthase
   2,3-bisphosphonato-D-glycerate(5-) + ATP + H+ <-> ADP + Cyclic 2,3-bisphospho-D-glycerate + phosphate  (cytosol)
   Genes: WP_001219244.1 or SA65_RS07105

4. D-Glyceraldehyde 3-phosphate phosphatase
   L-arginine + Glyceraldehyde 3-phosphate <-> H+ + L-N2-(2-Carboxyethyl)arginine + phosphate  (cytosol)
   Genes: SA65_RS11415 or WP_000357288.1

5. Carboxylic Acid Dissociation, EC 4.2.1.1
   CO2 + H2O <-> H+ + Bicarbonate  (cytosol)
   Genes: SA65_RS26195 or WP_000651591.1
   MetaNetX MNXR2856

6. Peptidylproline Cis-Trans-Isomerase, EC 5.2.1.8
   Peptidylproline-(Omega=0) <-> Peptidylproline-(Omega=180)  (cytosol)
   Genes: WP_000969432.1 or WP_000861341.1
   Rhea 16240; KEGG R04273

7. Aminoacyl-tRNA Aminoacylhydrolase, EC 3.1.1.29
   N-Substituted-Aminoacyl-tRNA + H2O -> N-Substituted-Amino-Acid + tRNA  (cytosol)
   Genes: SA65_RS26410
   Rhea 54451; KEGG R04238

8. S-Adenosyl-L-Methionine:2- (3-Carboxy-3-Aminopropyl)-L-Histidine Methyltransferase, EC 2.1.1.98
   Peptide-2-[3-Carboxy-3-(Methylammonio)Propyl]-L-Histidine + S-Adenosyl-L-homocysteine + H+ <-> Peptide-2-(3-Carboxy-3-Aminopropyl)-L-Histidine + S-Adenosyl-L-methionine  (cytosol)
   Genes: WP_000068738.1
   Rhea 36422; KEGG R04481

9. 2-Oxo-acid carboxy-lyase
   2-Oxocarboxylate + H+ <-> Aldehyde + CO2  (cytosol)
   Genes: SA65_RS17510

10. primary_alcohol:NAD+ oxidoreductase
   Primary alcohol + NAD+ <-> Aldehyde + H+ + NADH  (cytosol)
   Genes: SA65_RS23215 or WP_000152567.1 or SA65_RS15305 or WP_000864936.1 or SA65_RS16225

11. alcohol:NAD+ oxidoreductase
   2-Hydroxymethylnaphthalene + NAD+ <-> 2-Naphthaldehyde + H+ + NADH  (cytosol)
   Genes: WP_000864936.1 or SA65_RS15305 or SA65_RS23215 or WP_000152567.1 or SA65_RS16225

12. alcohol:NAD+ oxidoreductase
   1-Hydroxymethylnaphthalene + NAD+ <-> 1-Naphthaldehyde + H+ + NADH  (cytosol)
   Genes: SA65_RS15305 or WP_000864936.1 or WP_000152567.1 or SA65_RS23215 or SA65_RS16225

13. Orthophosphoric-monoester phosphohydrolase (alkaline optimum)
   H2O + Phosphate monoester <-> H+ + alcohol + phosphate  (cytosol)
   Genes: WP_000217910.1 or WP_000985574.1

14. NAD+:peptide-diphthamide N-(ADP-D-ribosyl)transferase
   NAD+ + Peptide diphthamide <-> H+ + Nicotinamide + Peptide N-(ADP-D-ribosyl)diphthamide  (cytosol)
   Genes: SA65_RS24780 or WP_000477840.1

15. [Acetyl-CoA carboxylase] phosphate phosphohydrolase
   [Acetyl-CoA carboxylase] phosphate + H2O <-> [Acetyl-CoA carboxylase] + H+ + phosphate  (cytosol)
   Genes: WP_000482226.1

16. Peroxidase (Multiple Substrates), EC 1.11.1.21, 1.11.1.6, 1.11.1.7
   Hydrogen peroxide + methanol -> formaldehyde + 2 H2O  (cytosol)
   Genes: (SA65_RS23605 or WP_000019105.1 or SA65_RS19735) or (WP_000244731.1 or SA65_RS23605)
   Rhea 30694; KEGG R00602; MetaNetX MNXR103159

17. Secondary_alcohol:NAD+ oxidoreductase
   Secondary alcohol + NAD+ <-> H+ + Ketone + NADH  (cytosol)
   Genes: SA65_RS15305 or WP_000864936.1 or SA65_RS23215 or WP_000152567.1 or SA65_RS16225

Genes: WP_001092269.1, WP_000789870.1, SA65_RS23570, WP_001219244.1, SA65_RS07105, SA65_RS11415, WP_000357288.1, SA65_RS26195, WP_000651591.1, WP_000969432.1, WP_000861341.1, SA65_RS26410, WP_000068738.1, SA65_RS17510, WP_000864936.1, SA65_RS15305, SA65_RS23215, WP_000152567.1, SA65_RS16225, WP_000217910.1, WP_000985574.1, SA65_RS24780, WP_000477840.1, WP_000482226.1, SA65_RS23605, WP_000019105.1, SA65_RS19735, WP_000244731.1

Subsystem: Miscellaneous